A KEGG organism pathway
Organism: Yersinia pestis 91001 (biovar Microtus) (Prokaryotes > Bacteria > Enterobacteria > Yersinia)
Derived from the reference map by orthology, which does not show that the pathway is active here.

[Reactions]
- 5-Oxopentanoate <=> Glutarate. 5-Oxopentanoate + NAD+ + H2O <=> Glutarate + NADH + H+ (R02401, EC 1.2.1.20). Catalysed by succinate-semialdehyde dehydrogenase / glutarate-semialdehyde dehydrogenase: gabD1 (YP_1301).
- Crotonoyl-CoA => (S)-3-Hydroxybutanoyl-CoA. (S)-3-Hydroxybutanoyl-CoA <=> Crotonoyl-CoA + H2O (R03026, EC 4.2.1.17). Catalysed by 3-hydroxyacyl-CoA dehydrogenase / enoyl-CoA hydratase / 3-hydroxybutyryl-CoA epimerase: faoA (YP_2417); 3-hydroxyacyl-CoA dehydrogenase / enoyl-CoA hydratase / 3-hydroxybutyryl-CoA epimerase / enoyl-CoA isomerase: fadB (YP_3282).
- (S)-3-Hydroxybutanoyl-CoA <=> Acetoacetyl-CoA. (S)-3-Hydroxybutanoyl-CoA + NAD+ <=> Acetoacetyl-CoA + NADH + H+ (R01975, EC 1.1.1.35). Catalysed by 3-hydroxyacyl-CoA dehydrogenase / enoyl-CoA hydratase / 3-hydroxybutyryl-CoA epimerase: faoA; 3-hydroxyacyl-CoA dehydrogenase / enoyl-CoA hydratase / 3-hydroxybutyryl-CoA epimerase / enoyl-CoA isomerase: fadB.
- L-Lysine <=> D-Lysine (R00460, EC 5.1.1.10). Catalysed by amino-acid racemase: racX (YP_2405).
- 2-Oxoadipate => (R)-2-Hydroxyglutarate. 2-Oxoadipate + Oxygen <=> (R)-2-Hydroxyglutarate + CO2 (R13011, EC 1.13.11.93). Catalysed by 2-oxoadipate dioxygenase/decarboxylase: YP_1196.
- (R)-2-Hydroxyglutarate <=> 2-Oxoglutarate (R13036, EC 1.1.-.-). Catalysed by (R)-2-hydroxyglutarate dehydrogenase: glcD3 (YP_2194).
- [Dihydrolipoyllysine-residue succinyltransferase] S-glutaryldihydrolipoyllysine => Glutaryl-CoA. Glutaryl-CoA + Enzyme N6-(dihydrolipoyl)lysine <=> CoA + [Dihydrolipoyllysine-residue succinyltransferase] S-glutaryldihydrolipoyllysine (R02571, EC 2.3.1.61). Catalysed by 2-oxoglutarate dehydrogenase E2 component (dihydrolipoamide succinyltransferase): sucB (YP_1042).
- Enzyme N6-(dihydrolipoyl)lysine => Enzyme N6-(lipoyl)lysine. Enzyme N6-(dihydrolipoyl)lysine + NAD+ <=> Enzyme N6-(lipoyl)lysine + NADH + H+ (R07618, EC 1.8.1.4). Catalysed by dihydrolipoyl dehydrogenase: lpd (YP_3131), lpdA (YP_0268).

The pathway described above: Lysine degradation - Yersinia pestis 91001 (biovar Microtus)
KEGG pathway ypm00310
Class: Metabolism > Amino acid metabolism
